KBase model GCF_000828475.1: Propanoate metabolism
Organism: Methyloceanibacter caenitepidi
7 reactions and 7 genes.
The model file names no subsystems; reactions are grouped by the subsystem or pathway that their identifiers have in BiGG, VMH, KEGG or MetaCyc, so a group may be only a fragment of its pathway.

1. ATP:propanoate adenylyltransferase, EC 6.2.1.1, 6.2.1.17
   PPi + Propionyladenylate → ATP + Propionate  (cytosol)
   Genes: GL4_RS01795 and GL4_RS06430
   KEGG R01354

2. Propanoate:CoA ligase (ADP-forming), EC 6.2.1.13
   ATP + CoA + Propionate ⇌ ADP + Phosphate + Propionyl-CoA  (cytosol)
   Genes: GL4_RS01795 and GL4_RS06430
   KEGG R00920

3. propanoyl-CoA:phosphate propanoyltransferase, EC 2.3.1.-, 2.3.1.222, 2.3.1.8
   Phosphate + Propionyl-CoA ⇌ CoA + Propionyl phosphate  (cytosol)
   Genes: GL4_RS01880
   KEGG R00921

4. ATP:propanoate phosphotransferase, EC 2.7.2.1, 2.7.2.15
   ATP + Propionate ⇌ ADP + Propionyl phosphate  (cytosol)
   Genes: GL4_RS01875
   KEGG R01353

5. Propionyladenylate:CoA propionyltransferase, EC 6.2.1.1, 6.2.1.17
   CoA + Propionyladenylate → AMP + H+ + Propionyl-CoA  (cytosol)
   Genes: GL4_RS01795 and GL4_RS06430
   KEGG R00926

6. Acetoacetyl-CoA:acetate CoA-transferase, EC 2.8.3.-, 2.8.3.8
   Acetate + Acetoacetyl-CoA ⇌ Acetyl-CoA + Acetoacetate  (cytosol)
   Genes: GL4_RS06370 and GL4_RS00915 and GL4_RS06375
   KEGG R01359

7. propanoyl-CoA:formate C-propanoyltransferase, EC 2.3.1.-, 2.3.1.54
   CoA + 2-Oxobutyrate → Formate + Propionyl-CoA  (cytosol)
   KEGG R06987

Genes: GL4_RS01880, GL4_RS01795, GL4_RS06430, GL4_RS01875, GL4_RS06370, GL4_RS00915, GL4_RS06375